Planktothrix_agardhii_NIVA-CYA_56_3_net_KBase_model (jackmeersman/ComputationalBiologyResearch): Pentose and glucuronate interconversions
Organism: Planktothrix agardhii
4 reactions and 4 genes.
The model file names no subsystems; reactions are grouped by the subsystem or pathway that their identifiers have in BiGG, VMH, KEGG or MetaCyc, so a group may be only a fragment of its pathway.

1. UDP glucose NAD 6 oxidoreductase (rxn00211_c0), EC 1.1.1.22
   H2O + 2 NAD + UDP-glucose <=> 2 NADH + 3 H+ + UDPglucuronate  (cytosol_0)
   Genes: kb|g.215753.CDS.492

2. L Arabinose aldose ketose isomerase (rxn01292_c0), EC 5.3.1.4
   L-Arabinose <=> L-Ribulose  (cytosol_0)
   Genes: kb|g.215753.CDS.3960

3. D xylose aldose ketose isomerase (rxn01044_c0), EC 5.3.1.5
   Xylose <=> D-Lyxulose  (cytosol_0)
   Genes: kb|g.215753.CDS.3533

4. L xylulose 1 phosphate glycolaldehyde lyase glycerone phosphate forming (rxn01308_c0), EC 4.1.2.19
   L-Xylulose 1-phosphate <=> Glycerone-phosphate + Glycolaldehyde  (cytosol_0)
   Genes: kb|g.215753.CDS.3859